One subsystem of Generated by homology with MetaCyc database (JunGeng/Microbiota-D3), a genome-scale metabolic model of Methanobrevibacter smithii ATCC 35061: 3 reactions and 5 genes.

reaction | equation | compartment | EC | gene rule | PMID
succinyl-CoA synthetase (ADP-forming);succinate-CoA ligase;Succinyl-CoA ligase;succinyl-CoA ligase | ATP + coenzyme A + succinate ⇌ ADP + phosphate + succinyl-CoA | system | 6.2.1.5 | sucD or sucC | -
glutamate dehydrogenase 1 (NADP-dependent);glutamate dehydrogenase 2 (NADP-dependent);glutamate dehydrogenase (NADP-dependent);L-glutamate:NADP+ oxidoreductase (deaminating) | L-glutamate + NADP+ + H2O ⇌ 2-oxoglutarate + ammonium + NADPH + H+ | system | 1.4.1.4 | gdhA | -
aspartate aminotransferase;aspartate transaminase | 2-oxoglutarate + L-aspartate ⇌ L-glutamate + oxaloacetate | system | 2.6.1.1 | MSM_RS03395 or MSM_RS07590 | -

Subsystem: partial TCA cycle (obligate autotrophs)